AGORA2 Pseudomonas aeruginosa PAK: Vitamin B12 metabolism
Organism: Pseudomonas aeruginosa PAK
32 reactions and 28 genes.
Reactions are grouped by the subsystem they have in other AGORA2 strains.

- ATP + Cobinamide + H+ ⇌ Adenosyl cobinamide + triphosphate(5-) in the cytoplasm. Cobinamide adenyltransferase (EC 2.5.1.17), encoded by Y880_RS03265.
- Adenosyl cobinamide + ATP → Adenosyl cobinamide phosphate + ADP + H+ in the cytoplasm. Adenosyl cobinamide kinase (EC 2.7.1.156), no gene assigned.
- Adenosyl cobinamide phosphate + GTP + H+ → Adenosine-GDP-cobinamide + Diphosphate in the cytoplasm. Adenosyl cobinamide phosphate guanyltransferase (EC 2.7.1.156), encoded by 1009714.6.4136_35.peg.
- Adenosine-GDP-cobinamide + N1-(alpha-D-ribosyl)-5,6-dimethylbenzimidazole → Adenosylcobalamin + GMP + H+ in the cytoplasm. Adenosylcobalamin 5-phosphate synthase (EC 3.1.3.73), encoded by 1009714.6.4133_37.peg.
- ATP + Cob(I)alamin + H+ ⇌ Adenosylcobalamin + triphosphate(5-) in the cytoplasm. cob(I)alamin adenosyltransferase (EC 2.5.1.17), no gene assigned.
- S-Adenosyl-L-methionine + cobalt-precorrin 3 → S-Adenosyl-L-homocysteine + cobalt-precorrin 4 in the cytoplasm. precorrin-3B C17-methyltransferase (EC 2.1.1.131), encoded by 1009714.6.2280_9.peg or 1009714.6.2329_9.peg.
- S-Adenosyl-L-methionine + Precorrin 1 ⇌ S-Adenosyl-L-homocysteine + dihydrosirohydrochlorin in the cytoplasm. S adenosyl L methionine precorrin 1 C methyltransferase, encoded by Y880_RS05980.
- S-Adenosyl-L-methionine + Uroporphyrinogen III ⇌ S-Adenosyl-L-homocysteine + H+ + Precorrin 1 in the cytoplasm. S adenosyl L methionine uroporphyrinogen III C methyltransferase, encoded by Y880_RS05980.
- S-Adenosyl-L-methionine + dihydrosirohydrochlorin → S-Adenosyl-L-homocysteine + H+ + Precorrin 3 A in the cytoplasm. precorrin-2 C20-methyltransferase (EC 2.1.1.130), encoded by 1009714.6.2328.peg.
- H+ + 0.5 O2 + Precorrin 3 A → Precorrin 3B in the cytoplasm. Cobalamin biosynthesis protein CobG (EC 1.14.13.83), encoded by 1009714.6.2326_40.peg.
- S-Adenosyl-L-methionine + Precorrin 3B → S-Adenosyl-L-homocysteine + 3 H+ + Precorrin 4 in the cytoplasm. precorrin-3B C17-methyltransferase (EC 2.1.1.131), encoded by 1009714.6.2280_9.peg or 1009714.6.2329_9.peg.
- S-Adenosyl-L-methionine + Precorrin 4 → S-Adenosyl-L-homocysteine + H+ + Precorrin 5 in the cytoplasm. precorrin-4 C11-methyltransferase (EC 2.1.1.133), encoded by 1009714.6.2279.peg.
- dihydrosirohydrochlorin + NAD+ → H+ + NADH + sirohydrochlorin in the cytoplasm. sirohydrochlorin dehydrogenase (NAD) (EC 1.3.1.76, 2.1.1.107), encoded by 1009714.6.2718_1_2.peg or 1009714.6.2718_1_2.peg or 1009714.6.3609_2.peg or 1009714.6.739_2.peg.
- Fe2+ + sirohydrochlorin → 3 H+ + Siroheme in the cytoplasm. sirohydrochlorin ferrochelatase (EC 2.1.1.107, 1.3.1.76, 4.99.1.4), no gene assigned.
- S-Adenosyl-L-methionine + Cobalt-precorrin-5b → S-Adenosyl-L-homocysteine + cobalt-precorrin 6 in the cytoplasm. Precorrin-5 C1-methyltransferase, step 2, encoded by 1009714.6.2324_13.peg.
- cobalt-precorrin 6 + H+ + NADPH → cobalt-dihydro-precorrin 6 + NADP+ in the cytoplasm. precorrin-6A reductase (EC 1.3.1.54), encoded by 1009714.6.2323_15.peg.
- 2 S-Adenosyl-L-methionine + cobalt-dihydro-precorrin 6 → 2 S-Adenosyl-L-homocysteine + CO2 + cobalt-precorrin 8 + H+ in the cytoplasm. precorrin-6Y C5,15-methyltransferase (decarboxylating) (EC 2.1.1.132), encoded by 1009714.6.2325_21_17.peg.
- cobalt-precorrin 8 ⇌ Cobyrinate in the cytoplasm. precorrin-8X methylmutase (EC 5.4.1.2), encoded by 1009714.6.2327_24.peg.
- 2 ATP + Cobyrinate + 2 L-glutamine + H2O → 2 ADP + Cob(II)yrinate a,c diamide + 2 L-glutamate + H+ + Diphosphate in the cytoplasm. Cob(II)yrinate a,c-diamide synthase (glutamine-hydrolysing) (EC 6.3.1.-), encoded by 1009714.6.4141_27.peg.
- 2 Cob(II)yrinate a,c diamide + NADH → 2 Cob(I)yrinate a,c diamide + H+ + NAD+ in the cytoplasm. cob(II)yrinic acid a,c-diamide reductase (EC 1.16.8.1), encoded by Y880_RS03275.
- ATP + Cob(I)yrinate a,c diamide + H+ → Adenosyl cobyrinate diamide + triphosphate(5-) in the cytoplasm. cob(I)yrinic acid a,c-diamide adenosyltransferase (EC 2.5.1.17), encoded by 1009714.6.4142_31.peg or 1009714.6.4901_30.peg.
- Adenosyl cobyrinate diamide + 4 ATP + 4 L-glutamine + 4 H2O → adenosyl-cobyric acid + 4 ADP + 4 L-glutamate + 4 H+ + 4 phosphate in the cytoplasm. adenosylcobyric acid synthase (glutamine-hydrolysing) (EC 6.3.5.10), encoded by 1009714.6.4137.peg.
- adenosyl-cobyric acid + D-1-Aminopropan-2-ol O-phosphate + ATP → Adenosyl cobinamide phosphate + ADP + H+ + phosphate in the cytoplasm. adenosylcobinamide-phosphate synthase (EC 6.3.1.10), encoded by 1009714.6.4139_33.peg.
- 2 S-Adenosyl-L-methionine + Coproporphyrinogen III → 2 CO2 + 2 5-Deoxyadenosine + 2 L-methionine + Protoporphyrinogen IX in the cytoplasm. Oxygen Independent coproporphyrinogen-III oxidase (EC 1.3.99.22), encoded by Y880_RS04745.
- 3 Fumarate + Protoporphyrinogen IX → Protoporphyrin + 3 Succinate in the cytoplasm. protoporphyrinogen oxidase (anaerobic) (EC 1.3.3.4), no gene assigned.
- H+ + NADPH + Precorrin 6A → NADP+ + Precorrin 6B in the cytoplasm. precorrin-6A reductase (EC 1.3.1.54), encoded by 1009714.6.2323_15.peg.
- 2 S-Adenosyl-L-methionine + Precorrin 6B → 2 S-Adenosyl-L-homocysteine + CO2 + 2 H+ + Precorrin 8 in the cytoplasm. precorrin-6Y C5,15-methyltransferase (decarboxylating) (EC 2.1.1.132), encoded by 1009714.6.2325_21_17.peg.
- H+ + Precorrin 8 → Hydrogenobyrinate in the cytoplasm. precorrin-8X methylmutase (EC 5.4.1.2), encoded by 1009714.6.2327_24.peg.
- 2 ATP + 2 L-glutamine + H2O + Hydrogenobyrinate → 2 ADP + 2 L-glutamate + H+ + Hydrogenobyrinate a,c diamide + Diphosphate in the cytoplasm. Hydrogenobyrinate  <=> Hydrogenobyrinate a,c diamide (EC 6.3.5.9, 6.3.5.11), encoded by 1009714.6.4141_27.peg.
- ATP + Co2+ + H2O + Hydrogenobyrinate a,c diamide → ADP + Cob(II)yrinate a,c diamide + 3 H+ + phosphate in the cytoplasm. cobaltochelatase (EC 6.6.1.2), encoded by 1009714.6.2284_49.peg or 1009714.6.2288_48.peg or 1009714.6.2289_47.peg.
- N1-(5-Phospho-alpha-D-ribosyl)-5,6-dimethylbenzimidazole + H2O → phosphate + N1-(alpha-D-ribosyl)-5,6-dimethylbenzimidazole in the cytoplasm. alpha-ribazole 5-phosphate phosphatase (EC 3.1.3.-), encoded by Y880_RS03295.
- H+ + L-Threonine O-3-phosphate → D-1-Aminopropan-2-ol O-phosphate + CO2 in the cytoplasm. threonine-phosphate decarboxylase (EC 4.1.1.81), encoded by 1009714.6.4138.peg.

Genes: 1009714.6.4136_35.peg, 1009714.6.4139_33.peg, 1009714.6.4137.peg, 1009714.6.4133_37.peg, Y880_RS03265, 1009714.6.2284_49.peg, 1009714.6.2288_48.peg, 1009714.6.2289_47.peg, 1009714.6.2280_9.peg, 1009714.6.2329_9.peg, 1009714.6.2324_13.peg, 1009714.6.2325_21_17.peg, 1009714.6.2323_15.peg, 1009714.6.2327_24.peg, Y880_RS04745, 1009714.6.4142_31.peg, 1009714.6.4901_30.peg, Y880_RS03275, 1009714.6.4141_27.peg, Y880_RS05980, 1009714.6.2279.peg, 1009714.6.2328.peg, 1009714.6.2326_40.peg, Y880_RS03295, 1009714.6.2718_1_2.peg, 1009714.6.3609_2.peg, 1009714.6.739_2.peg, 1009714.6.4138.peg